bin5.mdl (vicru93/Community-scale-metabolic-modelling-in-AD): Lysine degradation
Organism: an organism or community that the file does not name
3 reactions and 3 genes.
The model file names no subsystems; reactions are grouped by the subsystem or pathway that their identifiers have in BiGG, VMH, KEGG or MetaCyc, so a group may be only a fragment of its pathway.

reaction | equation | compartment | EC | gene rule | PMID
rxn00322_c0: L-lysine carboxy-lyase (cadaverine-forming) | L-Lysine + H+ -> CO2 + Cadaverine | cytosol | 4.1.1.18 | f_Oscillospiraceae_g_s_.CDS.2322 | -
rxn00994_c0: Butanoyl-CoA:acetoacetate CoA-transferase | Butyrate + Acetoacetyl-CoA -> Butyryl-CoA + Acetoacetate | cytosol | 2.8.3.9 | f_Oscillospiraceae_g_s_.CDS.1091_mRNA and f_Oscillospiraceae_g_s_.CDS.1091 | -
rxn02916_c0: 6-Amino-2-oxohexanoate cyclation | 2-Oxo-6-aminocaproate -> H2O + H+ + delta1-Piperideine-2-carboxylate | cytosol | - | - | -

Genes: f_Oscillospiraceae_g_s_.CDS.2322, f_Oscillospiraceae_g_s_.CDS.1091_mRNA, f_Oscillospiraceae_g_s_.CDS.1091